One subsystem of GCA_002959915.1 (dienerlab/2026_strain_course), a genome-scale metabolic model of an organism or community that the file does not name: 8 reactions and 2 genes.

- H2O + NADP + p-Hydroxybenzaldehyde ⇌ 2 H+ + NADPH + 4-Hydroxybenzoate in the cytosol. 4-Hydroxybenzaldehyde:NADP+ oxidoreductase (EC 1.2.1.96), encoded by PPDE01000006_1_64. KEGG R01294; MetaNetX MNXR106904.
- NAD + 2-phenylethanol ⇌ H+ + NADH + alpha-Tolualdehyde in the cytosol. Phenylethylalcohol:NAD+ oxidoreductase (EC 1.1.1.1), encoded by PPDE01000009_1_109. KEGG R02611; MetaNetX MNXR95722.
- NAD + Tyrosol ⇌ H+ + NADH + 4-Hydroxyphenylacetaldehyde in the cytosol. 4-Hydroxyphenylethanol:NAD+ oxidoreductase (EC 1.1.1.1), encoded by PPDE01000009_1_109. KEGG R04304; MetaNetX MNXR108795.
- H2O + NADP + p-Tolualdehyde ⇌ 2 H+ + NADPH + Toluate in the cytosol. p-Methylbenzaldehyde:NADP+ oxidoreductase (EC 1.2.1.28), no gene assigned. KEGG R05289; MetaNetX MNXR109459.
- H2O + NAD + p-Tolualdehyde ⇌ 2 H+ + NADH + Toluate in the cytosol. Benzaldehyde dehydrogenase (EC 1.2.1.28), no gene assigned. MetaNetX MNXR95031.
- H2O + NADP + o-Tolualdehyde ⇌ 2 H+ + NADPH + o-Toluate in the cytosol. rxn03934 (EC 1.2.1.28), no gene assigned. KEGG R05663; MetaNetX MNXR109745.
- H2O + NADP + m-Tolualdehyde ⇌ 2 H+ + NADPH + m-toluate in the cytosol. rxn03935 (EC 1.2.1.28), no gene assigned. KEGG R05664; MetaNetX MNXR109746.
- H2O + NAD + m-Tolualdehyde ⇌ 2 H+ + NADH + m-toluate in the cytosol. Benzaldehyde dehydrogenase (EC 1.2.1.28), no gene assigned. MetaNetX MNXR94915.

Genes: PPDE01000006_1_64, PPDE01000009_1_109

Subsystem: m-cresol degradation